Drains pathway in Lactiplantibacillus plantarum WCFS1
Subsystem of model_Lplantarum_diamond_sampler (BioSystemsUM/merlinv4_paper), a genome-scale metabolic model of Lactiplantibacillus plantarum WCFS1. It holds 118 reactions.

Boundary reactions, outside, leaves the system: D-Glutamine; L-Ornithine; L-Aspartate 4-semialdehyde; Hypoxanthine; Citrate; (S)-Malate; Carbamate; 4-Amino-5-hydroxymethyl-2-methylpyrimidine; D-Xylose; Phosphatidate; LL-2,6-Diaminoheptanedioate; S-Adenosyl-L-homocysteine; beta-L-Rhamnose; meso-2,6-Diaminoheptanedioate; Selenite; 4-Phospho-L-aspartate; L-Citrulline; Riboflavin; Phosphatidylglycerol; sn-Glycerol 3-phosphate; Sulfate; S-Alkyl-L-cysteine; L-Proline; 4-Aminobutanoate; S-Methyl-L-methionine; Pyruvate; D-Mannose; D-Alanyl-D-alanine; L-Rhamnose; Chloramphenicol; L-Isoleucine; ADP; L-Valine; L-Phenylalanine; (R)-Lactate; Diphosphate; Glycerone; Deoxycholic acid; L-Homoserine; Choline; L-Alanine; Raffinose; Biotin; D-Ornithine; beta-D-Ribopyranose; L-Tryptophan; 3,4-Dihydroxy-L-phenylalanine; L-Glutamate; L-Leucine; alpha-D-Galactose; L-Pyrrolysine; L-Glutamine; L-Homocysteine; O-Phospho-L-homoserine; myo-Inositol; Hydrogen sulfide; Orthophosphate; 2-Oxoglutarate; L-Tyrosine; L-Cysteine; L-Serine; L-Asparagine; O-Succinyl-L-homoserine; Nicotinate; D-Galactose; Glutathione; D-Serine; (S)-2-Aminobutanoate; Molybdate; H+; alpha-D-Glucose; Selenate; D-Fructose; Nickel(2+); Glycine; Thiosulfate; D-Aspartate; Cys-Gly; N-Acetyl-L-2-amino-6-oxopimelate; alpha-L-Rhamnose; D-Alanine; Halide; N-Carbamoyl-L-aspartate; beta-D-Glucose; N-Acetylornithine; beta-Alanine; Cystathionine; L-Histidine; Triphosphate; L-Arginine; D-Cysteine; L-Glutamate 5-semialdehyde; 3-Sulfino-L-alanine; L-Methionine; Nitrite; alpha,alpha-Trehalose; Uracil; L-Cystine; L-Aspartate; Lactose; L-Arabinose; (S)-Lactate; Deoxyribose; Glycerol; L-Selenocysteine; L-Lysine; Glycolate; D-Glutamate; HCO3-; Adenine; S-Adenosyl-L-methionine; Superoxide; Fe2+; L-Threonine; D-Glucose; 4-Trimethylammoniobutanoate; Folate; Hydrochloric acid.